# De Novo Triacylglycerol Biosynthesis TG(a-25:0/a-13:0/i-12:0) (SMP0103491, PW104531)

Organism: Mus musculus
Category: Metabolic
Propagated by homology from PW040033

## Description
A triglyceride (TG, triacylglycerol, TAG, or triacylglyceride) is an ester derived from glycerol and three fatty acids. Triglycerides are the main constituents of body fat in humans and other animals, as well as vegetable fat. They are also present in the blood to enable the bidirectional transference of adipose fat and blood glucose from the liver, and are a major component of human skin oils (Wikipedia). De novo biosynthesis of triglycerides is also known as the phosphatidic acid pathway, and it is mainly associated with the liver and adipose tissue. All membrane-localized enzymes are coloured dark green in the image. First, dihydroxyacetone phosphate (or glycerone phosphate) from glycolysis is used by the cytosolic enzyme glycerol-3-phosphate dehydrogenase [NAD(+)] to synthesize sn-glycerol 3-phosphate. Second, the mitochondrial outer membrane enzyme glycerol-3-phosphate acyltransferase esterifies an acyl-group to the sn-1 position of sn-glycerol 3-phosphate to form 1-acyl-sn-glycerol 3-phosphate (lysophosphatidic acid or LPA). The next three steps are localized to the endoplasmic reticulum membrane. The enzyme 1-acyl-sn-glycerol-3-phosphate acyltransferase converts LPA into phosphatidic acid (1,2-diacyl-sn-glycerol 3-phosphate) by esterifying an acyl-group to the sn-2 position of the glycerol backbone. Next, magnesium-dependent phosphatidate phosphatase catalyzes the conversion of phosphatidic acid into diacylglycerol. Last, the enzyme diacylglycerol O-acyltransferase synthesizes triacylglycerol from diacylglycerol and a fatty acyl-CoA.

## Steps
1. NADH + Dihydroxyacetone phosphate + Hydrogen Ion => NAD + Glycerol 3-phosphate; enzyme: Glycerol-3-phosphate dehydrogenase [NAD(+)], cytoplasmic (Gpd1)
2. Anteisopentacosanoyl-CoA + Glycerol 3-phosphate => Coenzyme A + LPA(a-25:0/0:0); enzyme: Glycerol-3-phosphate acyltransferase 1, mitochondrial (Gpam)
3. Transport: LPA(a-25:0/0:0) [Mitochondrial Outer Membrane] => LPA(a-25:0/0:0) [Endoplasmic Reticulum Membrane]
4. LPA(a-25:0/0:0) + Anteisotridecanoyl-CoA => Coenzyme A + PA(a-25:0/a-13:0); enzyme: 1-acyl-sn-glycerol-3-phosphate acyltransferase beta (Agpat2)
5. PA(a-25:0/a-13:0) + Water => DG(a-25:0/a-13:0/0:0) + Phosphate; enzyme: Phosphatidate phosphatase LPIN1 (Lpin1)
6. Isododecanoyl-CoA + DG(a-25:0/a-13:0/0:0) => Coenzyme A + TG(a-25:0/a-13:0/i-12:0); enzyme: Diacylglycerol O-acyltransferase 1 (Dgat1)

## Linked pathways
Glycolysis via Dihydroxyacetone phosphate

## Proteins
Diacylglycerol O-acyltransferase 1 (Dgat1, Q9Z2A7); Glycerol-3-phosphate acyltransferase 1, mitochondrial (Gpam, Q61586); Phosphatidate phosphatase LPIN1 (Lpin1, Q91ZP3); 1-acyl-sn-glycerol-3-phosphate acyltransferase beta (Agpat2, Q8K3K7); Glycerol-3-phosphate dehydrogenase [NAD(+)], cytoplasmic (Gpd1, P13707)

## Metabolites
Anteisopentacosanoyl-CoA; Anteisotridecanoyl-CoA; Coenzyme A; DG(a-25:0/a-13:0/0:0); Dihydroxyacetone phosphate; Glycerol 3-phosphate; Hydrogen Ion; Isododecanoyl-CoA; LPA(a-25:0/0:0); NAD; NADH; PA(a-25:0/a-13:0); Phosphate; TG(a-25:0/a-13:0/i-12:0); Water

## References
PMID 8944226